Pathway: Pentose phosphate pathway - Halomonas sp. A3H3
KEGG pathway haah00030
Organism: Halomonas sp. A3H3 (Prokaryotes > Bacteria > other Gammaproteobacteria > Halomonas)
Derived from the reference map by orthology, which does not show that the pathway is active here.
Only part of this genome's gene assignments is listed here.
Class: Metabolism > Carbohydrate metabolism

The pentose phosphate pathway is a process of glucose turnover that produces NADPH as reducing equivalents and pentoses as essential parts of nucleotides. There are two different phases in the pathway. One is irreversible oxidative phase in which glucose-6P is converted to ribulose-5P by oxidative decarboxylation, and NADPH is generated. The other is reversible non-oxidative phase in which phosphorylated sugars are interconverted to generate xylulose-5P, ribulose-5P, and ribose-5P. Phosphoribosyl pyrophosphate (PRPP) formed from ribose-5P is an activated compound used in the biosynthesis of histidine and purine/pyrimidine nucleotides. This pathway map also shows the Entner-Doudoroff pathway where 6-P-gluconate is dehydrated and then cleaved into pyruvate and glyceraldehyde-3P.

## Pentose phosphate pathway, non-oxidative phase, fructose-6P => ribose-5P (module M00007, complete in this genome)
(1) D-Fructose 6-phosphate + D-Glyceraldehyde 3-phosphate <=> D-Erythrose 4-phosphate + D-Xylulose 5-phosphate (R01067, EC 2.2.1.1). Catalysed by transketolase: tktA (HALA3H3_350016), tktA (HALA3H3_700017).
(2) D-Erythrose 4-phosphate + D-Fructose 6-phosphate <=> Sedoheptulose 7-phosphate + D-Glyceraldehyde 3-phosphate. Reaction R08575.
(3) Sedoheptulose 7-phosphate + D-Glyceraldehyde 3-phosphate <=> D-Ribose 5-phosphate + D-Xylulose 5-phosphate (R01641, EC 2.2.1.1). Catalysed by transketolase: tktA.
(4) D-Xylulose 5-phosphate <=> D-Ribulose 5-phosphate. D-Ribulose 5-phosphate <=> D-Xylulose 5-phosphate (R01529, EC 5.1.3.1). Catalysed by ribulose-phosphate 3-epimerase: rpe (HALA3H3_780056).
(5) D-Ribulose 5-phosphate <=> D-Ribose 5-phosphate. D-Ribose 5-phosphate <=> D-Ribulose 5-phosphate (R01056, EC 5.3.1.6). Catalysed by ribose 5-phosphate isomerase A: rpiA (HALA3H3_360021); ribose 5-phosphate isomerase B: ywlF (HALA3H3_700019).

## Entner-Doudoroff pathway, glucose-6P => glyceraldehyde-3P + pyruvate (module M00008, complete in this genome)
(1) beta-D-Glucose 6-phosphate => D-Glucono-1,5-lactone 6-phosphate. beta-D-Glucose 6-phosphate + NADP+ <=> D-Glucono-1,5-lactone 6-phosphate + NADPH + H+ (R02736, EC 1.1.1.363, 1.1.1.49). Catalysed by glucose-6-phosphate 1-dehydrogenase: zwf (HALA3H3_800099).
(2) D-Glucono-1,5-lactone 6-phosphate => 6-Phospho-D-gluconate. D-Glucono-1,5-lactone 6-phosphate + H2O <=> 6-Phospho-D-gluconate (R02035, EC 3.1.1.31). Catalysed by 6-phosphogluconolactonase: pgl (HALA3H3_800100).
(3) 6-Phospho-D-gluconate => 2-Dehydro-3-deoxy-6-phospho-D-gluconate. 6-Phospho-D-gluconate <=> 2-Dehydro-3-deoxy-6-phospho-D-gluconate + H2O (R02036, EC 4.2.1.12). Catalysed by phosphogluconate dehydratase: edd (HALA3H3_800111).
(4) 2-Dehydro-3-deoxy-6-phospho-D-gluconate <=> D-Glyceraldehyde 3-phosphate + Pyruvate (R05605, EC 4.1.2.14). Catalysed by 2-dehydro-3-deoxyphosphogluconate aldolase / (4S)-4-hydroxy-2-oxoglutarate aldolase: eda (HALA3H3_800101).

## Pentose phosphate pathway (Pentose phosphate cycle) (module M00004, partly present)
(1) beta-D-Glucose 6-phosphate => D-Glucono-1,5-lactone 6-phosphate. Reaction R02736 (zwf), as in step 1 of module M00008. Alternatively: beta-D-Glucose 6-phosphate + NAD+ <=> D-Glucono-1,5-lactone 6-phosphate + NADH + H+ (R10907, EC 1.1.1.363). Catalysed by glucose-6-phosphate 1-dehydrogenase: zwf.
(2) D-Glucono-1,5-lactone 6-phosphate => 6-Phospho-D-gluconate. Reaction R02035 (pgl), as in step 2 of module M00008.
(3) 6-Phospho-D-gluconate => D-Ribulose 5-phosphate. Reaction R01528 or R10221.
(4) D-Ribulose 5-phosphate <=> D-Xylulose 5-phosphate. Reaction R01529 (rpe), as in step 4 of module M00007.
(5) From the product of step 3: D-Ribulose 5-phosphate <=> D-Ribose 5-phosphate. Reaction R01056 (rpiA, ywlF), as in step 5 of module M00007.
(6) D-Ribose 5-phosphate + D-Xylulose 5-phosphate <=> Sedoheptulose 7-phosphate + D-Glyceraldehyde 3-phosphate. Reaction R01641 (tktA), as in step 3 of module M00007.
(7) Sedoheptulose 7-phosphate + D-Glyceraldehyde 3-phosphate <=> D-Erythrose 4-phosphate + D-Fructose 6-phosphate. Reaction R08575.
(8) D-Erythrose 4-phosphate + D-Xylulose 5-phosphate <=> D-Fructose 6-phosphate + D-Glyceraldehyde 3-phosphate. Reaction R01067 (tktA), as in step 1 of module M00007.
(9) D-Fructose 6-phosphate <=> alpha-D-Glucose 6-phosphate. alpha-D-Glucose 6-phosphate <=> D-Fructose 6-phosphate (R13199, EC 5.3.1.9). Catalysed by glucose-6-phosphate isomerase: pgi (HALA3H3_800071), pgi (HALA3H3_960014).
(10) alpha-D-Glucose 6-phosphate <=> beta-D-Glucose 6-phosphate (R02739, EC 5.3.1.9). Catalysed by glucose-6-phosphate isomerase: pgi.

## Formaldehyde assimilation, ribulose monophosphate pathway (module M00345, partly present)
(1) D-Ribulose 5-phosphate + Formaldehyde <=> D-arabino-Hex-3-ulose 6-phosphate. Reaction R05338.
(2) D-arabino-Hex-3-ulose 6-phosphate <=> D-Fructose 6-phosphate. Reaction R05339.
(3) D-Fructose 6-phosphate => D-Fructose 1,6-bisphosphate. ATP + D-Fructose 6-phosphate <=> ADP + D-Fructose 1,6-bisphosphate (R00756, EC 2.7.1.11). Catalysed by ATP-dependent phosphofructokinase / diphosphate-dependent phosphofructokinase: HALA3H3_900025.
(4) D-Fructose 1,6-bisphosphate <=> D-Glyceraldehyde 3-phosphate. D-Fructose 1,6-bisphosphate <=> Glycerone phosphate + D-Glyceraldehyde 3-phosphate (R01068, EC 4.1.2.13). Catalysed by fructose-bisphosphate aldolase, class II: fba (HALA3H3_350021); fructose-bisphosphate aldolase, class I: fbaB (HALA3H3_490107).

## Further reactions
  D-Ribose 5-phosphate <=> 5-Phospho-alpha-D-ribose 1-diphosphate. ATP + D-Ribose 5-phosphate <=> AMP + 5-Phospho-alpha-D-ribose 1-diphosphate (R01049, EC 2.7.6.1). Catalysed by ribose-phosphate pyrophosphokinase: prs (HALA3H3_710051).
  6-Phospho-D-gluconate => 6-Phospho-2-dehydro-D-gluconate. 6-Phospho-D-gluconate + NAD+ <=> 6-Phospho-2-dehydro-D-gluconate + NADH + H+ (R02032, EC 1.1.1.43). Catalysed by phosphogluconate 2-dehydrogenase: tiaE (HALA3H3_890110), tiaE (HALA3H3_960045).
  6-Phospho-D-gluconate => 6-Phospho-2-dehydro-D-gluconate. 6-Phospho-D-gluconate + NADP+ <=> 6-Phospho-2-dehydro-D-gluconate + NADPH + H+ (R02034, EC 1.1.1.43). Catalysed by phosphogluconate 2-dehydrogenase: tiaE.
  D-Fructose 6-phosphate <=> D-Fructose 1,6-bisphosphate. Diphosphate + D-Fructose 6-phosphate <=> Orthophosphate + D-Fructose 1,6-bisphosphate (R00764, EC 2.7.1.90). Catalysed by ATP-dependent phosphofructokinase / diphosphate-dependent phosphofructokinase: HALA3H3_900025.
  alpha-D-Glucose 6-phosphate <=> beta-D-Fructose 6-phosphate (R02740, EC 5.3.1.9). Catalysed by glucose-6-phosphate isomerase: pgi.
  D-Gluconic acid => 6-Phospho-D-gluconate. ATP + D-Gluconic acid <=> ADP + 6-Phospho-D-gluconate (R01737, EC 2.7.1.12). Catalysed by gluconokinase: IdnK (HALA3H3_30157).
  2-Keto-D-gluconic acid => 6-Phospho-2-dehydro-D-gluconate. ATP + 2-Keto-D-gluconic acid <=> ADP + 6-Phospho-2-dehydro-D-gluconate (R02658, EC 2.7.1.13). Catalysed by dehydrogluconokinase: kdgK (HALA3H3_960044).
  D-Glucono-1,5-lactone => D-Gluconic acid. D-Glucono-1,5-lactone + H2O <=> D-Gluconic acid (R01519, EC 3.1.1.17). Catalysed by gluconolactonase: HALA3H3_460023, HALA3H3_750008.
  D-Ribose <=> D-Ribose 5-phosphate. ATP + D-Ribose <=> ADP + D-Ribose 5-phosphate (R01051, EC 2.7.1.15). Catalysed by ribokinase: rbsK (HALA3H3_700027).
  alpha-D-Ribose 1-phosphate <=> D-Ribose 5-phosphate (R01057, EC 5.4.2.2, 5.4.2.7). Catalysed by phosphoglucomutase: pgm (HALA3H3_970027); phosphopentomutase: deoB (HALA3H3_30299); phosphomannomutase / phosphoglucomutase: algC (HALA3H3_210138).
  2-Deoxy-D-ribose 1-phosphate <=> 2-Deoxy-D-ribose 5-phosphate (R02749, EC 5.4.2.7). Catalysed by phosphopentomutase: deoB.
  2-Deoxy-D-ribose 5-phosphate <=> D-Glyceraldehyde 3-phosphate. 2-Deoxy-D-ribose 5-phosphate <=> D-Glyceraldehyde 3-phosphate + Acetaldehyde (R01066, EC 4.1.2.4). Catalysed by deoxyribose-phosphate aldolase: deoC (HALA3H3_30297).
  Deoxyribose <=> 2-Deoxy-D-ribose 5-phosphate. 2-Deoxy-D-ribose 5-phosphate + ADP <=> Deoxyribose + ATP (R02750, EC 2.7.1.15). Catalysed by ribokinase: rbsK.

## Modules complete in this genome
  PRPP biosynthesis, ribose-5P => PRPP (M00005)
  Pentose phosphate pathway, non-oxidative phase, fructose-6P => ribose-5P (M00007)
  Entner-Doudoroff pathway, glucose-6P => glyceraldehyde-3P + pyruvate (M00008)
